Cardiolipin Biosynthesis CL(i-13:0/i-12:0/i-20:0/i-24:0) (SMP0057152, PW058073)

Organism: Homo sapiens
Category: Disease

Steps
1. NADH + Dihydroxyacetone phosphate + Hydrogen Ion => NAD + Glycerol 3-phosphate; enzyme: Glycerol-3-phosphate dehydrogenase [NAD(+)], cytoplasmic (GPD1)
2. Isotridecanoyl-CoA + Glycerol 3-phosphate => Coenzyme A + LPA(i-13:0/0:0); enzyme: Glycerol-3-phosphate acyltransferase 1, mitochondrial (GPAM)
3. LPA(i-13:0/0:0) + Isododecanoyl-CoA => Coenzyme A + PA(i-13:0/i-12:0); enzyme: 1-acyl-sn-glycerol-3-phosphate acyltransferase epsilon (AGPAT5)
4. Cytidine triphosphate + PA(i-13:0/i-12:0) => CDP-DG(i-13:0/i-12:0) + Pyrophosphate; enzyme: Phosphatidate cytidylyltransferase 2 (CDS2); EC 2.7.7.41
5. CDP-DG(i-13:0/i-12:0) + Glycerol 3-phosphate => Cytidine monophosphate + PGP(i-13:0/i-12:0); enzyme: CDP-diacylglycerol--glycerol-3-phosphate 3-phosphatidyltransferase, mitochondrial (PGS1); EC 2.7.8.5
6. Water + PGP(i-13:0/i-12:0) => PG(i-13:0/i-12:0) + Phosphate; enzyme: Phosphatidylglycerophosphatase and protein-tyrosine phosphatase 1 (PTPMT1)
7. CDP-DG(i-20:0/i-24:0) + PG(i-13:0/i-12:0) => Cytidine monophosphate + CL(i-13:0/i-12:0/i-20:0/i-24:0); enzyme: Cardiolipin synthase (CRLS1)

Linked pathways
Glycolysis via Dihydroxyacetone phosphate

Proteins
Phosphatidate cytidylyltransferase 2 (CDS2, O95674); Cardiolipin synthase (CRLS1, Q9UJA2); CDP-diacylglycerol--glycerol-3-phosphate 3-phosphatidyltransferase, mitochondrial (PGS1, Q32NB8); Glycerol-3-phosphate acyltransferase 1, mitochondrial (GPAM, Q9HCL2); Glycerol-3-phosphate dehydrogenase [NAD(+)], cytoplasmic (GPD1, P21695); Phosphatidylglycerophosphatase and protein-tyrosine phosphatase 1 (PTPMT1, Q8WUK0); 1-acyl-sn-glycerol-3-phosphate acyltransferase epsilon (AGPAT5, Q9NUQ2)

Metabolites
CDP-DG(i-13:0/i-12:0); CDP-DG(i-20:0/i-24:0); CL(i-13:0/i-12:0/i-20:0/i-24:0); Coenzyme A; Cytidine monophosphate; Cytidine triphosphate; Dihydroxyacetone phosphate; Glycerol 3-phosphate; Hydrogen Ion; Isododecanoyl-CoA; Isotridecanoyl-CoA; LPA(i-13:0/0:0); NAD; NADH; PA(i-13:0/i-12:0); PG(i-13:0/i-12:0); PGP(i-13:0/i-12:0); Phosphate; Pyrophosphate; Water

Description
Cardiolipin (CL) is an important component of the inner mitochondrial membrane where it constitutes about 20% of the total lipid composition. It is essential for the optimal function of numerous enzymes that are involved in mitochondrial energy metabolism. (Wikipedia) Cardiolipin biosynthesis occurs mainly in the mitochondria, but there also exists an alternative synthesis route for CDP-diacylglycerol that takes place in the endoplasmic reticulum. This second route may supplement this pathway. All membrane-localized enzymes are coloured dark green in the image. First, dihydroxyacetone phosphate (or glycerone phosphate) from glycolysis is used by the cytosolic enzyme glycerol-3-phosphate dehydrogenase [NAD(+)] to synthesize sn-glycerol 3-phosphate. Second, the mitochondrial outer membrane enzyme glycerol-3-phosphate acyltransferase esterifies an acyl-group to the sn-1 position of sn-glycerol 3-phosphate to form 1-acyl-sn-glycerol 3-phosphate (lysophosphatidic acid or LPA). Third, the enzyme 1-acyl-sn-glycerol-3-phosphate acyltransferase converts LPA into phosphatidic acid (PA or 1,2-diacyl-sn-glycerol 3-phosphate) by esterifying an acyl-group to the sn-2 position of the glycerol backbone. PA is then transferred to the inner mitochondrial membrane to continue cardiolipin synthesis. Fourth, magnesium-dependent phosphatidate cytidylyltransferase catalyzes the conversion of PA into CDP-diacylglycerol. Fifth, CDP-diacylglycerol--glycerol-3-phosphate 3-phosphatidyltransferase synthesizes phosphatidylglycerophosphate (PGP). Sixth, phosphatidylglycerophosphatase and protein-tyrosine phosphatase dephosphorylates PGP to form phosphatidylglycerol (PG). Last, cardiolipin synthase catalyzes the synthesis of cardiolipin by transferring a phosphatidyl group from a second CDP-diacylglycerol to PG. It requires a divalent metal cation cofactor. Newly synthesized cardiolipins undergo remodeling, a process carried out by the enzyme tafazzin. A mutated tafazzin gene disrupts this post-synthetic remodeling and causes Barth syndrome (BTHS), an X-linked human disease (PMID: 16973164). BTHS patients seem to lack acyl specificity and consequently, many potential cardiolipin species can exist (PMID: 16226238).

References
PMID 16678169, PMID 21173190, PMID 22409430, PMID 18238778, PMID 16460752, PMID 24549054, PMID 7772607, PMID 14702039, PMID 17974005